Pathway: Metabolic pathways - Listeria monocytogenes La111 (serotype 1/2a) (part 5 of 5)
KEGG pathway lmoe01100
Organism: Listeria monocytogenes La111 (serotype 1/2a) (Prokaryotes > Bacteria > Bacilli > Listeria)
The steps and any description are KEGG's general ones. This genome's genes are matched to them by orthology.

Further reactions
  3-Dehydroshikimate <=> Shikimate. Shikimate + NAD+ <=> 3-Dehydroshikimate + NADH + H+ (R06847, EC 1.1.1.282). Catalysed by quinate/shikimate dehydrogenase: BN418_0563.
  O-Phospho-L-serine <=> L-Cysteine. O-Phospho-L-serine + Hydrogen sulfide <=> L-Cysteine + Orthophosphate (R07274, EC 2.5.1.47). Catalysed by cysteine synthase: BN418_0235.
  Thymine <=> Thymidine. Thymidine + Orthophosphate <=> Thymine + 2-Deoxy-D-ribose 1-phosphate (R01570, EC 2.4.2.2). Catalysed by pyrimidine-nucleoside phosphorylase: BN418_2391.
  Biotin <=> Biotinyl-5'-AMP. ATP + Biotin <=> Diphosphate + Biotinyl-5'-AMP (R01074, EC 6.3.4.15). Catalysed by BirA family transcriptional regulator, biotin operon repressor / biotin---[acetyl-CoA-carboxylase] ligase: BN418_2286.
  Biotinyl-5'-AMP <=> Holo-[carboxylase]. Biotinyl-5'-AMP + Apo-[carboxylase] <=> AMP + Holo-[carboxylase] (R05145, EC 6.3.4.15). Catalysed by BirA family transcriptional regulator, biotin operon repressor / biotin---[acetyl-CoA-carboxylase] ligase: BN418_2286.
  HCO3- <=> CO2. HCO3- + H+ <=> CO2 + H2O (R10092, EC 4.2.1.1). Catalysed by carbonic anhydrase: BN418_0946.
  Starch <=> Dextrin. Starch <=> Dextrin + Maltose (R02112, EC 3.2.1.133). Catalysed by cyclomaltodextrinase / maltogenic alpha-amylase / neopullulanase: BN418_2559.
  Cyclomaltodextrin <=> Maltodextrin. Cyclomaltodextrin + H2O <=> Maltodextrin (R03122, EC 3.2.1.54). Catalysed by cyclomaltodextrinase / maltogenic alpha-amylase / neopullulanase: BN418_2559.
  Maltodextrin <=> Maltose. Maltodextrin + H2O <=> Maltose (R11262, EC 3.2.1.133). Catalysed by cyclomaltodextrinase / maltogenic alpha-amylase / neopullulanase: BN418_2559.
  Maltose <=> D-Glucose. Maltose + H2O <=> 2 D-Glucose (R00028, EC 3.2.1.20). Catalysed by alpha-glucosidase: BN418_0192.
  Maltose <=> D-Glucose. Maltose + Orthophosphate <=> D-Glucose + beta-D-Glucose 1-phosphate (R01555, EC 2.4.1.8). Catalysed by maltose phosphorylase: BN418_2552.
  Tetrahydrobiopterin <=> 7,8-Dihydrobiopterin. Tetrahydrobiopterin + NADP+ <=> 7,8-Dihydrobiopterin + NADPH + H+ (R11765, EC 1.5.1.3). Catalysed by dihydrofolate reductase: BN418_2254.
  Naringenin <=> Naringenin 7-O-beta-D-glucoside. Naringenin 7-O-beta-D-glucoside + H2O <=> Naringenin + beta-D-Glucose (R13081, EC 3.2.1.21). Catalysed by beta-glucosidase: BN418_2066, BN418_3297; beta-glucosidase: BN418_0342, BN418_0421.
  (S)-4-Hydroxymandelonitrile <=> Dhurrin. Dhurrin + H2O <=> (S)-4-Hydroxymandelonitrile + beta-D-Glucose (R10035, EC 3.2.1.21). Catalysed by beta-glucosidase: BN418_2066, BN418_3297; beta-glucosidase: BN418_0342, BN418_0421.
  Reduced FMN <=> FMN. Reduced FMN + NADP+ <=> FMN + NADPH + H+ (R05706, EC 1.5.1.38, 1.5.1.39). Catalysed by FMN reductase: BN418_2777; FMN reductase (NADPH): BN418_0336, BN418_1139; FMN reductase [NAD(P)H]: BN418_2542.
  Molybdoenzyme molybdenum cofactor <=> Guanylyl molybdenum cofactor. Molybdoenzyme molybdenum cofactor + GTP <=> Guanylyl molybdenum cofactor + Diphosphate (R11581, EC 2.7.7.77). Catalysed by molybdenum cofactor guanylyltransferase: BN418_1252.
  Propanoate <=> Propanoyl phosphate. ATP + Propanoate <=> ADP + Propanoyl phosphate (R01353, EC 2.7.2.1). Catalysed by acetate kinase: BN418_1371.
  D-Tagatose 6-phosphate <=> D-Tagatose 1,6-bisphosphate. D-Tagatose 6-phosphate + ATP <=> D-Tagatose 1,6-bisphosphate + ADP (R03236, EC 2.7.1.11). Catalysed by 6-phosphofructokinase 1: BN418_1839.
  D-Tagatose 1,6-bisphosphate <=> D-Glyceraldehyde 3-phosphate. D-Tagatose 1,6-bisphosphate <=> Glycerone phosphate + D-Glyceraldehyde 3-phosphate (R01069, EC 4.1.2.40). Catalysed by tagatose 1,6-diphosphate aldolase: BN418_0617.
  D-Tagatose 6-phosphate <=> D-Tagatose 1,6-bisphosphate. CTP + D-Tagatose 6-phosphate <=> CDP + D-Tagatose 1,6-bisphosphate (R03237, EC 2.7.1.11). Catalysed by 6-phosphofructokinase 1: BN418_1839.
  D-Tagatose 6-phosphate <=> D-Tagatose 1,6-bisphosphate. UTP + D-Tagatose 6-phosphate <=> UDP + D-Tagatose 1,6-bisphosphate (R03238, EC 2.7.1.11). Catalysed by 6-phosphofructokinase 1: BN418_1839.
  D-Tagatose 6-phosphate <=> D-Tagatose 1,6-bisphosphate. ITP + D-Tagatose 6-phosphate <=> IDP + D-Tagatose 1,6-bisphosphate (R03239, EC 2.7.1.11). Catalysed by 6-phosphofructokinase 1: BN418_1839.
  myo-Inositol 4-phosphate <=> myo-Inositol. myo-Inositol 4-phosphate + H2O <=> myo-Inositol + Orthophosphate (R01186, EC 3.1.3.25). Catalysed by myo-inositol-1(or 4)-monophosphatase: BN418_1284.
  Glycerone <=> Glycerone phosphate. Phosphoenolpyruvate + Glycerone <=> Pyruvate + Glycerone phosphate (R01012, EC 2.7.1.121). Catalysed by phosphoenolpyruvate---glycerone phosphotransferase subunit DhaK: BN418_0389, BN418_3185; phosphoenolpyruvate---glycerone phosphotransferase subunit DhaL: BN418_0388, BN418_3188; phosphoenolpyruvate---glycerone phosphotransferase subunit DhaM: BN418_3189.
  Glycerone <=> Glycerol. Glycerol + NAD+ <=> Glycerone + NADH + H+ (R01034, EC 1.1.1.6). Catalysed by glycerol dehydrogenase: BN418_0385.
  Agmatine <=> N-Carbamoylputrescine. Agmatine + H2O <=> N-Carbamoylputrescine + Ammonia (R01416, EC 3.5.3.12). Catalysed by agmatine deiminase: BN418_0040, BN418_0042.
  Putrescine <=> N-Acetylputrescine. Acetyl-CoA + Putrescine <=> CoA + N-Acetylputrescine (R01154, EC 2.3.1.57). Catalysed by diamine N-acetyltransferase: BN418_0009, BN418_2848.
  3,4-Dihydroxymandelaldehyde <=> 3,4-Dihydroxyphenylethyleneglycol. 3,4-Dihydroxyphenylethyleneglycol + NAD+ <=> 3,4-Dihydroxymandelaldehyde + NADH + H+ (R04880, EC 1.1.1.1). Catalysed by acetaldehyde dehydrogenase / alcohol dehydrogenase: BN418_1925.
  Creatinine <=> Creatine. Creatinine + H2O <=> Creatine (R01884, EC 3.5.2.10). Catalysed by creatinine amidohydrolase: BN418_2359, BN418_3128.
  3'-Phosphoadenylyl sulfate <=> Adenylyl sulfate. 3'-Phosphoadenylyl sulfate + H2O <=> Adenylyl sulfate + Orthophosphate (R00508, EC 3.1.3.7). Catalysed by bifunctional oligoribonuclease and PAP phosphatase NrnA: BN418_1845.
  Lipoylprotein <=> Enzyme N6-(lipoyl)lysine. Lipoylprotein + Lipoyl-carrier protein E2 <=> Glycine cleavage system H + Enzyme N6-(lipoyl)lysine (R12426, EC 2.3.1.200). Catalysed by lipoyl amidotransferase: BN418_3034.
  Galactitol <=> Galactitol 1-phosphate. Galactitol + Protein N(pi)-phospho-L-histidine <=> Galactitol 1-phosphate + Protein histidine (R05570, EC 2.7.1.200). Catalysed by galactitol PTS system EIIA component: BN418_0575, BN418_2523, BN418_3150; galactitol PTS system EIIB component: BN418_0580, BN418_2522, BN418_3149.
  Lactose <=> Lactose 6'-phosphate. Protein N(pi)-phospho-L-histidine + Lactose <=> Protein histidine + Lactose 6'-phosphate (R04393, EC 2.7.1.207). Catalysed by lactose PTS system EIICB component: BN418_1054.
  sn-Glycerol 3-phosphate <=> Glycerone phosphate. sn-Glycerol 3-phosphate + NAD+ <=> Glycerone phosphate + NADH + H+ (R00842, EC 1.1.1.94). Catalysed by glycerol-3-phosphate dehydrogenase (NAD(P)+): BN418_2325.
  sn-Glycerol 3-phosphate <=> Glycerone phosphate. sn-Glycerol 3-phosphate + NADP+ <=> Glycerone phosphate + NADPH + H+ (R00844, EC 1.1.1.94). Catalysed by glycerol-3-phosphate dehydrogenase (NAD(P)+): BN418_2325.
  sn-Glycerol 3-phosphate <=> Glycerol. ATP + Glycerol <=> ADP + sn-Glycerol 3-phosphate (R00847, EC 2.7.1.30). Catalysed by glycerol kinase: BN418_1247, BN418_1801.
  sn-Glycerol 3-phosphate <=> Glycerone phosphate. sn-Glycerol 3-phosphate + FAD <=> Glycerone phosphate + FADH2 (R00848, EC 1.1.5.3). Catalysed by glycerol-3-phosphate dehydrogenase: BN418_1529.
  sn-Glycerol 3-phosphate <=> 1-Acyl-sn-glycerol 3-phosphate. Acyl phosphate + sn-Glycerol 3-phosphate <=> 1-Acyl-sn-glycerol 3-phosphate + Orthophosphate (R12241, EC 2.3.1.275). Catalysed by acyl phosphate:glycerol-3-phosphate acyltransferase: BN418_1519.
  1,2-Diacyl-sn-glycerol <=> Phosphatidate. ATP + 1,2-Diacyl-sn-glycerol <=> ADP + Phosphatidate (R02240, EC 2.7.1.107). Catalysed by diacylglycerol kinase (ATP): BN418_2104.
  Diglucosyldiacylglycerol <=> Glycerophosphoglycoglycerolipid. Phosphatidylglycerol + Diglucosyldiacylglycerol <=> 1,2-Diacyl-sn-glycerol + Glycerophosphoglycoglycerolipid (R05081, EC 2.7.8.20). Catalysed by lipoteichoic acid synthase: BN418_1126.
  1,2-Diacyl-sn-glycerol <=> 1,2-Diacyl-3-alpha-D-glucosyl-sn-glycerol. UDP-glucose + 1,2-Diacyl-sn-glycerol <=> UDP + 1,2-Diacyl-3-alpha-D-glucosyl-sn-glycerol (R10850, EC 2.4.1.337). Catalysed by 1,2-diacylglycerol 3-alpha-glucosyltransferase: BN418_3022.
  alpha-Kojibiosyldiacylglycerol <=> Glycerophosphoglycoglycerolipid. Phosphatidylglycerol + alpha-Kojibiosyldiacylglycerol <=> 1,2-Diacyl-sn-glycerol + Glycerophosphoglycoglycerolipid (R10849, EC 2.7.8.20). Catalysed by lipoteichoic acid synthase: BN418_1126.
  N-Acetyl-D-glucosamine 6-phosphate <=> D-Glucosamine 6-phosphate. N-Acetyl-D-glucosamine 6-phosphate + H2O <=> D-Glucosamine 6-phosphate + Acetate (R02059, EC 3.5.1.25). Catalysed by N-acetylglucosamine-6-phosphate deacetylase: BN418_1162, BN418_2538.
  N-Acetyl-D-glucosamine 6-phosphate <=> N-Acetyl-D-mannosamine 6-phosphate (R02087, EC 5.1.3.9). Catalysed by N-acylglucosamine-6-phosphate 2-epimerase: BN418_3320.
  Ethanolamine <=> Acetaldehyde. Ethanolamine <=> Acetaldehyde + Ammonia (R00749, EC 4.3.1.7). Catalysed by ethanolamine ammonia-lyase large subunit: BN418_1379; ethanolamine ammonia-lyase small subunit: BN418_1380; ethanolamine utilization protein EutA: BN418_1378.
  CDP-diacylglycerol <=> Phosphatidylglycerophosphate. CDP-diacylglycerol + sn-Glycerol 3-phosphate <=> CMP + Phosphatidylglycerophosphate (R01801, EC 2.7.8.5). Catalysed by CDP-diacylglycerol---glycerol-3-phosphate 3-phosphatidyltransferase: BN418_1641.
  Phosphatidylglycerophosphate <=> Phosphatidylglycerol. Phosphatidylglycerophosphate + H2O <=> Phosphatidylglycerol + Orthophosphate (R02029, EC 3.1.3.27). Catalysed by phosphatidylglycerophosphatase: BN418_1753.
  D-Glucose 6-phosphate <=> D-Glucose. ATP + D-Glucose <=> ADP + D-Glucose 6-phosphate (R00299, EC 2.7.1.2). Catalysed by glucokinase: BN418_1578.
  D-Glucose 6-phosphate <=> D-Fructose 6-phosphate (R00771, EC 5.3.1.9). Catalysed by glucose-6-phosphate isomerase: BN418_2812.
  D-Ornithine <=> 5-Amino-2-oxopentanoic acid. D-Ornithine + 2-Oxo acid <=> 5-Amino-2-oxopentanoic acid + D-Amino acid (R02459, EC 2.6.1.21). Catalysed by D-alanine transaminase: BN418_1908.
  Glutathione disulfide <=> Glutathione. 2 Glutathione + NADP+ <=> Glutathione disulfide + NADPH + H+ (R00115, EC 1.8.1.7). Catalysed by glutathione reductase (NADPH): BN418_1682.
  Glutathione disulfide <=> Glutathione. Hydrogen peroxide + 2 Glutathione <=> Glutathione disulfide + 2 H2O (R00274, EC 1.11.1.9). Catalysed by glutathione peroxidase: BN418_1192.
  4-Hydroxy-2-oxoglutarate <=> Glyoxylate. 4-Hydroxy-2-oxoglutarate <=> Pyruvate + Glyoxylate (R00470, EC 4.1.3.42). Catalysed by 2-dehydro-3-deoxyphosphogluconate aldolase / (4S)-4-hydroxy-2-oxoglutarate aldolase: BN418_2360.
  L-Asparagine <=> L-Aspartate. L-Asparagine + H2O <=> L-Aspartate + Ammonia (R00485, EC 3.5.1.1). Catalysed by L-asparaginase: BN418_2329.
  L-Asparagine <=> L-Aspartate. ATP + L-Aspartate + L-Glutamine + H2O <=> AMP + Diphosphate + L-Asparagine + L-Glutamate (R00578, EC 6.3.5.4). Catalysed by asparagine synthase (glutamine-hydrolysing): BN418_1967.
  ITP <=> IMP. ITP + H2O <=> IMP + Diphosphate (R00720, EC 3.6.1.66). Catalysed by XTP/dITP diphosphohydrolase: BN418_1464.
  ITP <=> IDP. ATP + IDP <=> ADP + ITP (R00722, EC 2.7.4.6). Catalysed by nucleoside-diphosphate kinase: BN418_2317.
  Ethanol <=> Acetaldehyde. Ethanol + NAD+ <=> Acetaldehyde + NADH + H+ (R00754, EC 1.1.1.1). Catalysed by acetaldehyde dehydrogenase / alcohol dehydrogenase: BN418_1925.
  D-Sorbitol <=> D-Fructose. D-Sorbitol + NAD+ <=> D-Fructose + NADH + H+ (R00875, EC 1.1.1.14). Catalysed by L-iditol 2-dehydrogenase: BN418_3146, BN418_3147.
  ADP-ribose <=> D-Ribose 5-phosphate. ADP-ribose + H2O <=> AMP + D-Ribose 5-phosphate (R01054, EC 3.6.1.13, 3.6.1.-). Catalysed by ADP-ribose diphosphatase: BN418_2356.
  Butanal <=> Butanoyl-CoA. Butanal + CoA + NAD+ <=> Butanoyl-CoA + NADH + H+ (R01172, EC 1.2.1.10). Catalysed by acetaldehyde dehydrogenase (acetylating): BN418_1383; acetaldehyde dehydrogenase / alcohol dehydrogenase: BN418_1925.
  Butanoylphosphate <=> Butanoyl-CoA. Butanoyl-CoA + Orthophosphate <=> CoA + Butanoylphosphate (R01174, EC 2.3.1.19). Catalysed by phosphate butyryltransferase: BN418_1608.
  O-Acetyl-L-homoserine <=> L-Homocysteine. O-Acetyl-L-homoserine + Hydrogen sulfide <=> L-Homocysteine + Acetate (R01287, EC 2.5.1.49). Catalysed by O-acetylhomoserine (thiol)-lyase: BN418_0693.
  2-Oxosuccinamate <=> Oxaloacetate. 2-Oxosuccinamate + H2O <=> Oxaloacetate + Ammonia (R00348, EC 3.5.1.3). Catalysed by omega-amidase: BN418_0320.
  Acyl-[acyl-carrier protein] <=> trans-2,3-Dehydroacyl-[acyl-carrier protein]. Acyl-[acyl-carrier protein] + NADP+ <=> trans-2,3-Dehydroacyl-[acyl-carrier protein] + NADPH + H+ (R01404, EC 1.3.1.10, 1.3.1.104). Catalysed by enoyl-[acyl-carrier protein] reductase I: BN418_1176; enoyl-[acyl-carrier protein] reductase III: BN418_2021.
  Cob(I)alamin <=> Cobamide coenzyme. ATP + Cob(I)alamin <=> Triphosphate + Cobamide coenzyme (R01492, EC 2.5.1.154, 2.5.1.17). Catalysed by cob(I)alamin adenosyltransferase: BN418_1422; ethanolamine utilization cobalamin adenosyltransferase: BN418_1385.
  Butanoylphosphate <=> Butanoic acid. ATP + Butanoic acid <=> ADP + Butanoylphosphate (R01688, EC 2.7.2.7). Catalysed by butyrate kinase: BN418_1609.
  Butanoic acid <=> Butanoyl-CoA. Butanoyl-CoA + Acetate <=> Butanoic acid + Acetyl-CoA (R01179, EC 2.8.3.8). Catalysed by acetate CoA/acetoacetate CoA-transferase beta subunit: BN418_2618.
  (R)-S-Lactoylglutathione <=> (R)-Lactate. (R)-S-Lactoylglutathione + H2O <=> Glutathione + (R)-Lactate (R01736, EC 3.1.2.6). Catalysed by hydroxyacylglutathione hydrolase: BN418_2612.
  O-Acetyl-L-homoserine <=> L-Homoserine. Acetyl-CoA + L-Homoserine <=> CoA + O-Acetyl-L-homoserine (R01776, EC 2.3.1.31). Catalysed by homoserine O-acetyltransferase/O-succinyltransferase: BN418_0692.
  Quinate <=> 3-Dehydroquinate. Quinate + NAD+ <=> 3-Dehydroquinate + NADH + H+ (R01872, EC 1.1.1.282). Catalysed by quinate/shikimate dehydrogenase: BN418_0563.
  O-Acetyl-L-homoserine <=> L-Homocysteine. O-Acetyl-L-homoserine + Thiosulfate + Thioredoxin + H+ <=> L-Homocysteine + Sulfite + Thioredoxin disulfide + Acetate (R02026). Catalysed by cystathionine gamma-synthase: BN418_1989; O-acetylhomoserine (thiol)-lyase: BN418_0693.
  (S)-Lactaldehyde <=> Methylglyoxal. (S)-Lactaldehyde + NADP+ <=> Methylglyoxal + NADPH + H+ (R02260, EC 1.1.1.283). Catalysed by methylglyoxal/glyoxal reductase: BN418_0968.
  Nicotinamide-beta-riboside <=> Nicotinamide. Nicotinamide-beta-riboside + Orthophosphate <=> Nicotinamide + alpha-D-Ribose 1-phosphate (R02294, EC 2.4.2.1). Catalysed by purine-nucleoside phosphorylase: BN418_2343; purine-nucleoside phosphorylase: BN418_2233.
  Nicotinamide D-ribonucleotide <=> NAD+. ATP + Nicotinamide D-ribonucleotide <=> Diphosphate + NAD+ (R00137, EC 2.7.7.18). Catalysed by nicotinate-nucleotide adenylyltransferase: BN418_1749.
  Propane-1,2-diol <=> Propanal. Propane-1,2-diol <=> Propanal + H2O (R02376, EC 4.2.1.28). Catalysed by propanediol dehydratase large subunit: BN418_1353; propanediol dehydratase medium subunit: BN418_1354; propanediol dehydratase small subunit: BN418_1355.
  Propane-1-ol <=> Propanal. Propane-1-ol + NAD+ <=> Propanal + NADH + H+ (R02377, EC 1.1.1.202). Catalysed by 1-propanol dehydrogenase: BN418_1368.
  L-Rhamnose <=> L-Rhamnulose (R02437, EC 5.3.1.14). Catalysed by L-rhamnose isomerase: BN418_3377.
  L-Rhamnulose <=> L-Rhamnulose 1-phosphate. ATP + L-Rhamnulose <=> ADP + L-Rhamnulose 1-phosphate (R03014, EC 2.7.1.5). Catalysed by rhamnulokinase: BN418_3378.
  L-Rhamnulose 1-phosphate <=> Glycerone phosphate. L-Rhamnulose 1-phosphate <=> Glycerone phosphate + (S)-Lactaldehyde (R02263, EC 4.1.2.19). Catalysed by rhamnulose-1-phosphate aldolase: BN418_3376.
  Deoxycytidine <=> Deoxyuridine. Deoxycytidine + H2O <=> Deoxyuridine + Ammonia (R02485, EC 3.5.4.5). Catalysed by cytidine deaminase: BN418_1719.
  Deoxyuridine <=> Uracil. Deoxyuridine + Orthophosphate <=> Uracil + 2-Deoxy-D-ribose 1-phosphate (R02484, EC 2.4.2.2, 2.4.2.1). Catalysed by pyrimidine-nucleoside phosphorylase: BN418_2391; purine-nucleoside phosphorylase: BN418_2343; purine-nucleoside phosphorylase: BN418_2233.
  (R)-S-Lactoylglutathione <=> Methylglyoxal. (R)-S-Lactoylglutathione <=> Glutathione + Methylglyoxal (R02530, EC 4.4.1.5). Catalysed by lactoylglutathione lyase: BN418_0464, BN418_2249, BN418_2613.
  Mannitol <=> D-Mannitol 1-phosphate. Protein N(pi)-phospho-L-histidine + Mannitol <=> Protein histidine + D-Mannitol 1-phosphate (R02704, EC 2.7.1.197). Catalysed by mannitol PTS system EIIA component: BN418_3313; mannitol PTS system EIICBA or EIICB component: BN418_3316, BN418_3317.
  beta-D-Fructose 6-phosphate <=> alpha-D-Glucose 6-phosphate. alpha-D-Glucose 6-phosphate <=> beta-D-Fructose 6-phosphate (R02740, EC 5.3.1.9). Catalysed by glucose-6-phosphate isomerase: BN418_2812.
  2-Deoxy-D-ribose 1-phosphate <=> 2-Deoxy-D-ribose 5-phosphate (R02749, EC 5.4.2.7). Catalysed by phosphopentomutase: BN418_2344.
  2-Deoxy-D-ribose 5-phosphate <=> D-Glyceraldehyde 3-phosphate. 2-Deoxy-D-ribose 5-phosphate <=> D-Glyceraldehyde 3-phosphate + Acetaldehyde (R01066, EC 4.1.2.4). Catalysed by deoxyribose-phosphate aldolase: BN418_2395.
  3-Oxoacyl-[acyl-carrier protein] <=> (3R)-3-Hydroxyacyl-[acyl-carrier protein]. (3R)-3-Hydroxyacyl-[acyl-carrier protein] + NADP+ <=> 3-Oxoacyl-[acyl-carrier protein] + NADPH + H+ (R02767, EC 1.1.1.100). Catalysed by 3-oxoacyl-[acyl-carrier protein] reductase: BN418_1639, BN418_2172.
  (3R)-3-Hydroxyacyl-[acyl-carrier protein] <=> trans-2,3-Dehydroacyl-[acyl-carrier protein]. (3R)-3-Hydroxyacyl-[acyl-carrier protein] <=> trans-2,3-Dehydroacyl-[acyl-carrier protein] + H2O (R10208, EC 4.2.1.59). Catalysed by 3-hydroxyacyl-[acyl-carrier-protein] dehydratase: BN418_2985.
  UDP-N-acetylmuramoyl-L-alanine <=> UDP-N-acetylmuramoyl-L-alanyl-D-glutamate. ATP + UDP-N-acetylmuramoyl-L-alanine + D-Glutamate <=> ADP + Orthophosphate + UDP-N-acetylmuramoyl-L-alanyl-D-glutamate (R02783, EC 6.3.2.9). Catalysed by UDP-N-acetylmuramoylalanine--D-glutamate ligase: BN418_2450.
  UDP-N-acetylmuramoyl-L-alanyl-gamma-D-glutamyl-L-lysine <=> UDPMurNAc(oyl-L-Ala-D-gamma-Glu-L-Lys-D-Ala-D-Ala). ATP + UDP-N-acetylmuramoyl-L-alanyl-gamma-D-glutamyl-L-lysine + D-Alanyl-D-alanine <=> ADP + Orthophosphate + UDPMurNAc(oyl-L-Ala-D-gamma-Glu-L-Lys-D-Ala-D-Ala) (R04573, EC 6.3.2.10). Catalysed by UDP-N-acetylmuramoyl-tripeptide--D-alanyl-D-alanine ligase: BN418_1028.
  UDPMurNAc(oyl-L-Ala-D-gamma-Glu-L-Lys-D-Ala-D-Ala) <=> MurAc(oyl-L-Ala-D-gamma-Glu-L-Lys-D-Ala-D-Ala)-diphospho-undecaprenol. UDPMurNAc(oyl-L-Ala-D-gamma-Glu-L-Lys-D-Ala-D-Ala) + di-trans,poly-cis-Undecaprenyl phosphate <=> UMP + MurAc(oyl-L-Ala-D-gamma-Glu-L-Lys-D-Ala-D-Ala)-diphospho-undecaprenol (R05629, EC 2.7.8.13). Catalysed by phospho-N-acetylmuramoyl-pentapeptide-transferase: BN418_2451.
  MurAc(oyl-L-Ala-D-gamma-Glu-L-Lys-D-Ala-D-Ala)-diphospho-undecaprenol <=> Undecaprenyl-diphospho-N-acetylmuramoyl-(N-acetylglucosamine)-L-alanyl-gamma-D-glutamyl-L-lysyl-D-alanyl-D-alanine. MurAc(oyl-L-Ala-D-gamma-Glu-L-Lys-D-Ala-D-Ala)-diphospho-undecaprenol + UDP-N-acetyl-alpha-D-glucosamine <=> Undecaprenyl-diphospho-N-acetylmuramoyl-(N-acetylglucosamine)-L-alanyl-gamma-D-glutamyl-L-lysyl-D-alanyl-D-alanine + UDP (R05662, EC 2.4.1.227). Catalysed by UDP-N-acetylglucosamine--N-acetylmuramyl-(pentapeptide) pyrophosphoryl-undecaprenol N-acetylglucosamine transferase: BN418_2449.
  Undecaprenyl-diphospho-N-acetylmuramoyl-(N-acetylglucosamine)-L-alanyl-gamma-D-glutamyl-L-lysyl-D-alanyl-D-alanine <=> Undecaprenyl-diphospho-N-acetylmuramoyl-(N-acetylglucosamine)-L-alanyl-D-isoglutaminyl-L-lysyl-D-alanyl-D-alanine. ATP + Undecaprenyl-diphospho-N-acetylmuramoyl-(N-acetylglucosamine)-L-alanyl-gamma-D-glutamyl-L-lysyl-D-alanyl-D-alanine + Ammonia <=> ADP + Orthophosphate + Undecaprenyl-diphospho-N-acetylmuramoyl-(N-acetylglucosamine)-L-alanyl-D-isoglutaminyl-L-lysyl-D-alanyl-D-alanine (R05030, EC 6.3.5.13). Catalysed by lipid II isoglutaminyl synthase (glutamine-hydrolysing): BN418_1397.
  XTP <=> Xanthosine 5'-phosphate. XTP + H2O <=> Xanthosine 5'-phosphate + Diphosphate (R02720, EC 3.6.1.66). Catalysed by XTP/dITP diphosphohydrolase: BN418_1464.
  Pantetheine <=> Pantetheine 4'-phosphate. ATP + Pantetheine <=> ADP + Pantetheine 4'-phosphate (R02971, EC 2.7.1.33). Catalysed by type I pantothenate kinase: BN418_1122; type III pantothenate kinase: BN418_0233.
  3-Mercaptolactate <=> Mercaptopyruvate. 3-Mercaptolactate + NAD+ <=> Mercaptopyruvate + NADH + H+ (R03104, EC 1.1.1.27). Catalysed by L-lactate dehydrogenase: BN418_0221, BN418_1797, BN418_1973.
  UDP-N-acetylmuramoyl-L-alanine <=> UDP-N-acetylmuramate. ATP + UDP-N-acetylmuramate + L-Alanine <=> ADP + Orthophosphate + UDP-N-acetylmuramoyl-L-alanine (R03193, EC 6.3.2.8). Catalysed by UDP-N-acetylmuramate--alanine ligase: BN418_1887.
  O-Acetyl-L-homoserine <=> L-Cystathionine. O-Acetyl-L-homoserine + L-Cysteine <=> L-Cystathionine + Acetate (R03217, EC 2.5.1.48). Catalysed by cystathionine gamma-synthase: BN418_1989.
  2',3'-Cyclic AMP <=> 3'-AMP. 2',3'-Cyclic AMP + H2O <=> 3'-AMP (R03537, EC 3.1.4.16). Catalysed by 2',3'-cyclic-nucleotide 2'-phosphodiesterase: BN418_1647.
  2',3'-Cyclic UMP <=> 3'-UMP. 2',3'-Cyclic UMP + H2O <=> 3'-UMP (R03538, EC 3.1.4.16). Catalysed by 2',3'-cyclic-nucleotide 2'-phosphodiesterase: BN418_1647.
  Carbamate <=> Carbamoyl phosphate. ATP + Carbamate <=> ADP + Carbamoyl phosphate (R01395, EC 2.7.2.2, 6.3.5.5). Catalysed by carbamate kinase: BN418_0041; carbamoyl-phosphate synthase large subunit: BN418_2207; carbamoyl-phosphate synthase small subunit: BN418_2208.
  D-Allose 6-phosphate <=> D-Allulose 6-phosphate (R09030, EC 5.3.1.6). Catalysed by ribose 5-phosphate isomerase B: BN418_0386, BN418_0569, BN418_0850, BN418_3145, BN418_3158.
  L-Selenocysteine <=> L-Alanine + Hydrogen selenide. L-Selenocysteine + Reduced acceptor <=> Hydrogen selenide + L-Alanine + Acceptor (R03599, EC 4.4.1.16). Catalysed by cysteine desulfurase / selenocysteine lyase: BN418_2858.
  Phylloquinone <=> Phylloquinol. Phylloquinone + NADH + H+ <=> Phylloquinol + NAD+ (R03816, EC 1.6.5.2). Catalysed by NAD(P)H dehydrogenase (quinone): BN418_2150; NAD(P)H dehydrogenase (quinone): BN418_0511.
  Glutaminyl-tRNA <=> L-Glutamyl-tRNA(Gln). Glutaminyl-tRNA + L-Glutamate + Orthophosphate + ADP <=> L-Glutamyl-tRNA(Gln) + L-Glutamine + ATP + H2O (R03905, EC 6.3.5.7). Catalysed by aspartyl-tRNA(Asn)/glutamyl-tRNA(Gln) amidotransferase subunit A: BN418_2106; aspartyl-tRNA(Asn)/glutamyl-tRNA(Gln) amidotransferase subunit B: BN418_2105; aspartyl-tRNA(Asn)/glutamyl-tRNA(Gln) amidotransferase subunit C: BN418_2108.
  L-Glutamyl-tRNA(Gln) <=> L-Glutamate. ATP + L-Glutamate + tRNA(Gln) <=> AMP + Diphosphate + L-Glutamyl-tRNA(Gln) (R03651, EC 6.1.1.24). Catalysed by nondiscriminating glutamyl-tRNA synthetase: BN418_0264.
  2',3'-Cyclic CMP <=> 3'-CMP. 2',3'-Cyclic CMP + H2O <=> 3'-CMP (R03929, EC 3.1.4.16). Catalysed by 2',3'-cyclic-nucleotide 2'-phosphodiesterase: BN418_1647.
  O-1-Alk-1-enyl-2-acyl-sn-glycero-3-phosphoethanolamine <=> 1-Alkenyl-2-acylglycerol. O-1-Alk-1-enyl-2-acyl-sn-glycero-3-phosphoethanolamine + H2O <=> 1-Alkenyl-2-acylglycerol + Ethanolamine phosphate (R07381, EC 3.1.4.3). Catalysed by phospholipase C: BN418_0216.
  L-Selenocysteine <=> L-Selenocystathionine. O-Phosphorylhomoserine + L-Selenocysteine <=> L-Selenocystathionine + Orthophosphate (R04944, EC 2.5.1.48). Catalysed by cystathionine gamma-synthase: BN418_1989.
  L-Selenocystathionine <=> Selenohomocysteine. L-Selenocystathionine + H2O <=> Selenohomocysteine + Ammonia + Pyruvate (R04941, EC 4.4.1.13). Catalysed by cysteine-S-conjugate beta-lyase: BN418_1988; cysteine-S-conjugate beta-lyase: BN418_2815.
  Selenohomocysteine <=> L-Selenomethionine. Selenohomocysteine + 5-Methyltetrahydropteroyltri-L-glutamate <=> L-Selenomethionine + Tetrahydropteroyltri-L-glutamate (R09365, EC 2.1.1.13, 2.1.1.14). Catalysed by 5-methyltetrahydropteroyltriglutamate--homocysteine methyltransferase: BN418_1990; methionine synthase / methylenetetrahydrofolate reductase (NADH): BN418_1987.
  L-Selenomethionine <=> Selenomethionyl-tRNA(Met). ATP + L-Selenomethionine + tRNA(Met) <=> AMP + Diphosphate + Selenomethionyl-tRNA(Met) (R04773, EC 6.1.1.10). Catalysed by methionyl-tRNA synthetase: BN418_0183.
  L-Selenocysteine <=> L-Selenocystathionine. O-Succinyl-L-homoserine + L-Selenocysteine <=> L-Selenocystathionine + Succinate (R04946, EC 2.5.1.48). Catalysed by cystathionine gamma-synthase: BN418_1989.
  2',3'-Cyclic GMP <=> Guanosine 3'-phosphate. 2',3'-Cyclic GMP + H2O <=> Guanosine 3'-phosphate (R05135, EC 3.1.4.16). Catalysed by 2',3'-cyclic-nucleotide 2'-phosphodiesterase: BN418_1647.
  trans-3-Chloroallyl aldehyde <=> trans-3-Chloro-2-propene-1-ol. trans-3-Chloro-2-propene-1-ol + NAD+ <=> trans-3-Chloroallyl aldehyde + NADH + H+ (R05233, EC 1.1.1.1). Catalysed by acetaldehyde dehydrogenase / alcohol dehydrogenase: BN418_1925.
  cis-3-Chloroallyl aldehyde <=> cis-3-Chloro-2-propene-1-ol. cis-3-Chloro-2-propene-1-ol + NAD+ <=> cis-3-Chloroallyl aldehyde + NADH + H+ (R05234, EC 1.1.1.1). Catalysed by acetaldehyde dehydrogenase / alcohol dehydrogenase: BN418_1925.
  4-Chlorocatechol <=> 5-Chloro-2-hydroxymuconic semialdehyde. 4-Chlorocatechol + Oxygen <=> 5-Chloro-2-hydroxymuconic semialdehyde (R05406, EC 1.13.11.2). Catalysed by catechol 2,3-dioxygenase: BN418_0748.
  Cobalt-precorrin 3 <=> Cobalt-precorrin 4. Cobalt-precorrin 3 + S-Adenosyl-L-methionine <=> Cobalt-precorrin 4 + S-Adenosyl-L-homocysteine (R05809, EC 2.1.1.131). Catalysed by precorrin-3B C17-methyltransferase / cobalt-factor III methyltransferase: BN418_1408.
  D-Sorbitol <=> Sorbitol 6-phosphate. Protein N(pi)-phospho-L-histidine + D-Sorbitol <=> Protein histidine + Sorbitol 6-phosphate (R05820, EC 2.7.1.198). Catalysed by glucitol/sorbitol PTS system EIIA component: BN418_0620; glucitol/sorbitol PTS system EIIB component: BN418_0621; glucitol/sorbitol PTS system EIIC component: BN418_0622.
  Quinate <=> 3-Dehydroquinate. Quinate + NADP+ <=> 3-Dehydroquinate + NADPH + H+ (R06846, EC 1.1.1.282). Catalysed by quinate/shikimate dehydrogenase: BN418_0563.
  (R)-Lipoate <=> Lipoyl-AMP. ATP + (R)-Lipoate <=> Diphosphate + Lipoyl-AMP (R07770, EC 6.3.1.20). Catalysed by lipoate---protein ligase: BN418_0882, BN418_1132, BN418_1133.
  Linamarin <=> Acetone cyanohydrin. Linamarin + H2O <=> Acetone cyanohydrin + beta-D-Glucose (R10040, EC 3.2.1.21). Catalysed by beta-glucosidase: BN418_2066, BN418_3297; beta-glucosidase: BN418_0342, BN418_0421.
  (S)-2-Aminobutanoate <=> 2-Oxobutanoate. (S)-2-Aminobutanoate + 2-Oxoglutarate <=> 2-Oxobutanoate + L-Glutamate (R10991, EC 2.6.1.42). Catalysed by branched-chain amino acid aminotransferase: BN418_1187.
  (R)-Lipoate <=> Enzyme N6-(lipoyl)lysine. ATP + (R)-Lipoate + [Lipoyl-carrier protein]-L-lysine <=> Protein N6-(lipoyl)lysine + AMP + Diphosphate (R11143, EC 6.3.1.20). Catalysed by lipoate---protein ligase: BN418_0882, BN418_1132, BN418_1133.
  Isomaltose <=> D-Glucose. Isomaltose + H2O <=> alpha-D-Glucose + D-Glucose (R01718, EC 3.2.1.10). Catalysed by oligo-1,6-glucosidase: BN418_0193.
  Acyl-[acyl-carrier protein] <=> Acyl phosphate. Acyl-[acyl-carrier protein] + Orthophosphate <=> Acyl phosphate + Acyl-carrier protein (R12240, EC 2.3.1.274). Catalysed by phosphate acyltransferase: BN418_2176.
  (R)-Lipoate <=> Lipoylprotein. ATP + (R)-Lipoate + Glycine cleavage system H <=> Lipoylprotein + AMP + Diphosphate (R12433, EC 6.3.1.20). Catalysed by lipoate---protein ligase: BN418_0882, BN418_1132, BN418_1133.
  Dihydrolipoate <=> Dihydrolipoyl-AMP. ATP + Dihydrolipoate <=> Dihydrolipoyl-AMP + Diphosphate (R12434). Catalysed by lipoate---protein ligase: BN418_0882, BN418_1132, BN418_1133.
  Daidzin <=> Daidzein. Daidzin + H2O <=> Daidzein + beta-D-Glucose (R13051, EC 3.2.1.21). Catalysed by beta-glucosidase: BN418_2066, BN418_3297; beta-glucosidase: BN418_0342, BN418_0421.
  Acyl-[acyl-carrier protein] + Malonyl-[acyl-carrier protein] <=> 3-Oxoacyl-[acyl-carrier protein] + CO2 + Acyl-carrier protein (R02768, EC 2.3.1.179). Catalysed by 3-oxoacyl-[acyl-carrier-protein] synthase II: BN418_2651.

Other genes on the map
  BN418_2999: F-type H+-transporting ATPase subunit b [K02109]
  BN418_0090: ATP synthase subunit c 2 [K02110]
  BN418_3000: ATP synthase subunit c [K02110]
  BN418_0092: ATP synthase subunit alpha 1 [K02111; EC 7.1.2.2, 7.2.2.1]
  BN418_2996: ATP synthase subunit alpha 2 [K02111; EC 7.1.2.2, 7.2.2.1]
  BN418_0094: ATP synthase subunit beta 1 [K02112; EC 7.1.2.2, 7.2.2.1]
  BN418_2990: ATP synthase subunit beta 2 [K02112; EC 7.1.2.2, 7.2.2.1]
  BN418_0091: ATP synthase subunit delta [K02113]
  BN418_2989: F-type H+-transporting ATPase subunit epsilon [K02114]
  BN418_2993: ATP synthase gamma chain [K02115]
  BN418_1163: Glucosamine-6-phosphate deaminase [K02564; EC 3.5.99.6]
  BN418_2785: Glucosamine-6-phosphate deaminase [K02564; EC 3.5.99.6]
  BN418_2836: NADH dehydrogenase-like protein yumB [K03885; EC 1.6.5.9]
  BN418_3119: NADH dehydrogenase-like protein yumB [K03885; EC 1.6.5.9]
  BN418_2274: Penicillin-sensitive transpeptidase [K05366; EC 2.4.99.28, 3.4.16.4]
  BN418_3261: D-alanyl-D-alanine carboxypeptidase dacA [K07258; EC 3.4.16.4]
  BN418_2232: Putative carboxypeptidase yodJ [K07260; EC 3.4.17.14]
  BN418_2453: penicillin-binding protein 2B [K08724]
  BN418_1687: penicillin-binding protein A [K21465]
  BN418_2720: Uncharacterized protein yisK [K29029; EC 5.3.2.2]

Modules complete in this genome
  Cysteine biosynthesis, serine => cysteine (M00021)
  Tryptophan biosynthesis, chorismate => tryptophan (M00023)
  C10-C20 isoprenoid biosynthesis, bacteria (M00364)
  Histidine biosynthesis, PRPP => histidine (M00026)
  Ornithine biosynthesis, glutamate => ornithine (M00028)
  Adenine ribonucleotide biosynthesis, IMP => ADP,ATP (M00049)
  Guanine ribonucleotide biosynthesis, IMP => GDP,GTP (M00050)
  Pyrimidine ribonucleotide biosynthesis, UMP => UDP/UTP,CDP/CTP (M00052)
  Deoxyribonucleotide biosynthesis, ADP/GDP/CDP/UDP => dATP/dGTP/dCTP/dUTP (M00053)
  C1-unit interconversion, prokaryotes (M00140)
  Citrate cycle, first carbon oxidation, oxaloacetate => 2-oxoglutarate (M00010)
  Pentose phosphate pathway (Pentose phosphate cycle) (M00004)
  PRPP biosynthesis, ribose-5P => PRPP (M00005)
  Pentose phosphate pathway, oxidative phase, glucose-6P => ribulose-5P (M00006)
  Menaquinone biosynthesis, chorismate (+ polyprenyl-PP) => menaquinol (M00116)
  Lysine biosynthesis, acetyl-DAP pathway, aspartate => lysine (M00525)
  Pentose phosphate pathway, non-oxidative phase, fructose-6P => ribose-5P (M00007)
  Proline biosynthesis, glutamate => proline (M00015)
  Methionine biosynthesis, aspartate => homoserine => methionine (M00017)
  Threonine biosynthesis, aspartate => homoserine => threonine (M00018)
  Coenzyme A biosynthesis, pantothenate => CoA (M00120)
  C5 isoprenoid biosynthesis, non-mevalonate pathway (M00096)
  UDP-Glc biosynthesis, Glc => UDP-Glc (M00549)
  Glycine cleavage system (M00621)
  Cytochrome aa3-600 menaquinol oxidase (M00416)
  Phosphate acetyltransferase-acetate kinase pathway, acetyl-CoA => acetate (M00579)
  Leucine biosynthesis, 2-oxoisovalerate => 2-oxoisocaproate (M00432)
  Fatty acid biosynthesis, elongation (M00083)
  Pyruvate oxidation, pyruvate => acetyl-CoA (M00307)
  dTDP-L-Rha biosynthesis, Glc-1P => dTDP-L-Rha (M00793)
  Molybdenum cofactor biosynthesis, GTP => molybdenum cofactor (M00880)
  Pyrimidine deoxyribonucleotide biosynthesis, UDP => dTTP (M00938)
  Pyridoxal phosphate biosynthesis, R5P + glyceraldehyde-3P + glutamine => pyridoxal-P (M00916)

Related pathways
  Glycolysis / Gluconeogenesis; Citrate cycle (TCA cycle); Pentose phosphate pathway; Pentose and glucuronate interconversions; Fructose and mannose metabolism; Galactose metabolism; Fatty acid biosynthesis; Fatty acid degradation; Ubiquinone and other terpenoid-quinone biosynthesis; Oxidative phosphorylation; Arginine biosynthesis; Purine metabolism; Pyrimidine metabolism; Alanine, aspartate and glutamate metabolism; Glycine, serine and threonine metabolism; Monobactam biosynthesis; Cysteine and methionine metabolism; Valine, leucine and isoleucine degradation; Valine, leucine and isoleucine biosynthesis; Lysine biosynthesis; Lysine degradation; Arginine and proline metabolism; Carbapenem biosynthesis; Histidine metabolism; Tyrosine metabolism; Phenylalanine metabolism; Benzoate degradation; Tryptophan metabolism; Phenylalanine, tyrosine and tryptophan biosynthesis; Novobiocin biosynthesis; beta-Alanine metabolism; Taurine and hypotaurine metabolism; Selenocompound metabolism; Cyanoamino acid metabolism; D-Amino acid metabolism; Glutathione metabolism; Starch and sucrose metabolism; Other glycan degradation; Amino sugar and nucleotide sugar metabolism; Streptomycin biosynthesis; Polyketide sugar unit biosynthesis; Acarbose and validamycin biosynthesis; O-Antigen nucleotide sugar biosynthesis; O-Antigen repeat unit biosynthesis; Exopolysaccharide biosynthesis; Peptidoglycan biosynthesis; Teichoic acid biosynthesis; Glycerolipid metabolism; Inositol phosphate metabolism; Glycerophospholipid metabolism; Pyruvate metabolism; Xylene degradation; Chloroalkane and chloroalkene degradation; Naphthalene degradation; Aminobenzoate degradation; Glyoxylate and dicarboxylate metabolism; Propanoate metabolism; Styrene degradation; Butanoate metabolism; C5-Branched dibasic acid metabolism; One carbon pool by folate; Methane metabolism; Carbon fixation by Calvin cycle; Other carbon fixation pathways; Thiamine metabolism; Riboflavin metabolism; Vitamin B6 metabolism; Nicotinate and nicotinamide metabolism; Pantothenate and CoA biosynthesis; Biotin metabolism; Lipoic acid metabolism; Folate biosynthesis; Porphyrin metabolism; Terpenoid backbone biosynthesis; Carotenoid biosynthesis; Nitrogen metabolism; Sulfur metabolism; Degradation of flavonoids; Biosynthesis of various plant secondary metabolites
